adenosine deoxyribonucleotides de novo biosynthesis in Nostoc punctiforme
Subsystem of Nostoc-punctiforme (paromita98/RECONSTRUCTION-OF-GENOME-SCALE-METABOLIC-MODEL), a genome-scale metabolic model of Nostoc punctiforme. It holds 12 reactions.

1. ATP:2'-deoxy-5-hydroxymethylcytidine-5'-diphosphate phosphotransferase (rxn00107_c0), EC 2.7.4.6
   ATP + 2'-Deoxy-5-hydroxymethylcytidine-5'-diphosphate <=> ADP + 2'-Deoxy-5-hydroxymethylcytidine-5'-triphosphate  (cytosol)

2. ATP:UDP phosphotransferase (rxn00117_c0), EC 2.7.4.6
   ATP + UDP <=> ADP + UTP  (cytosol)

3. ATP:GDP phosphotransferase (rxn00237_c0), EC 2.7.4.6
   ATP + GDP <=> ADP + GTP  (cytosol)

4. ATP:nucleoside-diphosphate phosphotransferase (rxn00238_c0), EC 2.7.4.6
   ATP + NDP <=> ADP + NTP  (cytosol)

5. ATP:CDP phosphotransferase (rxn00409_c0), EC 2.7.4.6
   ATP + CDP <=> ADP + CTP  (cytosol)

6. ATP:IDP phosphotransferase (rxn00515_c0), EC 2.7.4.6
   ATP + IDP <=> ADP + ITP  (cytosol)

7. ATP:dADP phosphotransferase (rxn00839_c0), EC 2.7.4.6
   ATP + dADP <=> ADP + dATP  (cytosol)

8. ATP:dGDP phosphotransferase (rxn01353_c0), EC 2.7.4.6
   ATP + dGDP <=> ADP + dGTP  (cytosol)

9. ATP:dTDP phosphotransferase (rxn01512_c0), EC 2.7.4.6
   ATP + dTDP <=> ADP + TTP  (cytosol)

10. ATP:dCDP phosphotransferase (rxn01673_c0), EC 2.7.4.6
   ATP + dCDP <=> ADP + dCTP  (cytosol)

11. ATP:dUDP phosphotransferase (rxn01678_c0), EC 2.7.4.6
   ATP + dUDP <=> ADP + dUTP  (cytosol)

12. ATP:dIDP phosphotransferase (rxn02517_c0), EC 2.7.4.6
   ATP + dIDP <=> ADP + dITP  (cytosol)